One subsystem of AGORA2 Acinetobacter haemolyticus CIP 64 3, a genome-scale metabolic model of Acinetobacter haemolyticus CIP 64 3, version 2.01: 191 reactions and 54 genes (part 1 of 2).

reaction | equation | compartment | EC | gene rule | PMID
CDPcholine:1-alkenyl-2-acylglycerol cholinephosphotransferase | 1-Alkenyl-2-acylglycerol + CDPcholine ⇌ Choline plasmalogen + CMP + H+ | cytosol | - | WP_005080823.1 | -
Alkyl Acylglycerol Phosphoethanolamine Transferase | 1-alkyl 2-acylglycerol + CDP-ethanolamine(1-) + H+ → 1-alkyl 2-acylglycerol 3-phosphoethanolamine + CMP + H2O | cytosol | - | mraY or F927_RS15340 | -
Acetyl-CoA:1-alkyl-sn-glycero-3-phosphate 2-O-acetyltransferase | 1-alkyl-sn-glycerol 3-phosphate(1-) + Acetyl-CoA + H+ ⇌ 2-Acetyl-1-alkyl-sn-glycero-3-phosphate + CoA | cytosol | - | F927_RS03965 or WP_005081663.1 | -
14-methyl-hexa-decanoyl-ACP[acyl-carrier-protein] transferase | 14-methyl-hexa-decanoyl-ACP + CoA ⇌ acyl carrier protein + fa12coa,Anteiso-C17:0 CoA Anteisoheptadecanoyl-CoA | cytosol | 2.3.1.180 | WP_005081482.1 or F927_RS03415 | -
2-methylbutanoyl-CoA[acyl-carrier-protein] transferase | 2-methylbutanoyl-CoA(4-) + acyl carrier protein ⇌ 2-methylbutanoyl-ACP,2-methylbutyryl-ACP + CoA | cytosol | 2.3.1.180 | WP_005081482.1 or F927_RS03415 | -
12-methyl-tetra-decanoyl-ACP[acyl-carrier-protein] transferase | 12-methyl-tetra-decanoyl-ACP + CoA ⇌ acyl carrier protein + fa4coa,Anteiso-C15:0 CoA Anteisopentadecanoyl-CoA | cytosol | 2.3.1.180 | WP_005081482.1 or F927_RS03415 | -
2-methylpropionyl-CoA[acyl-carrier-protein] transferase | acyl carrier protein + isobutyryl-CoA(4-) ⇌ 2-methylpropionyl-ACP,isobutyryl-ACP + CoA | cytosol | 2.3.1.180 | WP_005081482.1 or F927_RS03415 | -
14-methyl-pentadecanoyl-ACP[acyl-carrier-protein] transferase | 14-methyl-pentadecanoyl-ACP + CoA ⇌ acyl carrier protein + fa6coa,Iso-C16:0 CoA Isohexadecanoyl-CoA | cytosol | 2.3.1.180 | WP_005081482.1 or F927_RS03415 | -
15-methyl-hexa-decanoyl-ACP[acyl-carrier-protein] transferase | 15-methyl-hexa-decanoyl-ACP + CoA ⇌ acyl carrier protein + fa11coa, Iso-C17:0 CoA Isoheptadecanoyl-CoA | cytosol | 2.3.1.180 | F927_RS03415 or WP_005081482.1 | -
13-methyl-tetra-decanoyl-ACP[acyl-carrier-protein] transferase | 13-methyl-tetra-decanoyl-ACP + CoA ⇌ acyl carrier protein + fa3coa,Iso-C15:0 CoA Isopentadecanoyl-CoA | cytosol | 2.3.1.180 | WP_005081482.1 or F927_RS03415 | -
12-methyl-tridecanoyl-ACP[acyl-carrier-protein] transferase | 12-methyl-tridecanoyl-ACP + CoA ⇌ acyl carrier protein + fa1coa,Iso-C14:0 CoA Isotetradecanoyl-CoA | cytosol | 2.3.1.180 | F927_RS03415 or WP_005081482.1 | -
3-methylbutanoyl-CoA[acyl-carrier-protein] transferase | acyl carrier protein + Isovaleryl-CoA ⇌ 3-methylbutanoyl-ACP,isovaleryl-ACP + CoA | cytosol | 2.3.1.180 | WP_005081482.1 or F927_RS03415 | -
hexadecanoyl-ACP[acyl-carrier-protein] transferase | CoA + Palmitoyl-ACP (n-C16:0ACP) ⇌ acyl carrier protein + Palmitoyl-CoA (n-C16:0CoA) | cytosol | 2.3.1.180 | WP_005081482.1 or F927_RS03415 | -
stearyl-ACP[acyl-carrier-protein] transferase | CoA + Octadecanoyl-ACP (n-C18:0ACP) ⇌ acyl carrier protein + Stearoyl-CoA (n-C18:0CoA) | cytosol | 2.3.1.180 | F927_RS03415 or WP_005081482.1 | -
tetradecanoyl-ACP[acyl-carrier-protein] transferase | CoA + Myristoyl-ACP (n-C14:0ACP) ⇌ acyl carrier protein + Tetradecanoyl-CoA (n-C14:0CoA) | cytosol | 2.3.1.180 | F927_RS03415 or WP_005081482.1 | -
myristoyl-1-acylglycerol-3-phosphate O-acyltransferase | 1-tetradecanoyl-sn-glycerol 3-phosphate + Tetradecanoyl-CoA (n-C14:0CoA) → CoA + 1,2-ditetradecanoyl-sn-glycerol 3-phosphate | cytosol | 2.3.1.51 | F927_RS07145 or F927_RS14140 | -
CDP-diacylglycerol synthetase (n-C14:0) | CTP + H+ + 1,2-ditetradecanoyl-sn-glycerol 3-phosphate → CDP-1,2-ditetradecanoylglycerol + Diphosphate | cytosol | 2.7.7.41 | DS737_RS08785 or F927_RS01575 | -
Phosphatidylglycerol synthase (n-C14:0) | CDP-1,2-ditetradecanoylglycerol + Glycerol 3-phosphate → CMP + H+ + Phosphatidylglycerophosphate (ditetradecanoyl, n-C14:0) | cytosol | 2.7.8.5 | F927_RS09195 or WP_005083874.1 | -
phosphatidylglycerol phosphate phosphatase (n-C14:0) | H2O + Phosphatidylglycerophosphate (ditetradecanoyl, n-C14:0) → Phosphatidylglycerol (ditetradecanoyl, n-C14:0) + phosphate | cytosol | 3.1.3.27 | WP_005087280.1 or F927_RS16295 | -
myristoyl-cardiolipin synthase | 2 Phosphatidylglycerol (ditetradecanoyl, n-C14:0) ⇌ cardiolipin (tetratetradecanoyl, n-C14:0) + Glycerol | cytosol | 2.7.8.- | F927_RS00770 or F927_RS14135 | -
palmitoyl-cardiolipin synthase | 2 Phosphatidylglycerol (dihexadecanoyl, n-C16:0) ⇌ cardiolipin (tetrahexadecanoyl, n-C16:0) + Glycerol | cytosol | 2.7.8.- | F927_RS14135 or F927_RS00770 | -
stearoyl-cardiolipin synthase | 2 Phosphatidylglycerol (dioctadecanoyl, n-C18:0) ⇌ cardiolipin (tetraoctadecanoyl, n-C18:0) + Glycerol | cytosol | 2.7.8.- | F927_RS00770 or F927_RS14135 | -
anteisopentadecanoyl-cardiolipin synthase | 2 Phosphatidylglycerol (12-methyl-tetradecanoyl, anteiso-C15) ⇌ cardiolipin (12-methyl-tetradecanoyl, anteiso-C15) + Glycerol | cytosol | 2.7.8.- | F927_RS00770 or F927_RS14135 | -
anteisoheptadecanoyl-cardiolipin synthase | 2 Phosphatidylglycerol (14-methyl-hexadecanoyl, anteiso-C17) ⇌ cardiolipin (14-methyl-hexadecanoyl, anteiso-C17) + Glycerol | cytosol | 2.7.8.- | F927_RS00770 or F927_RS14135 | -
isotetradecanoyl-cardiolipin synthase | 2 Phosphatidylglycerol (12-methyltridecanoyl, iso-C14) ⇌ cardiolipin (12-methyl-tridecanoyl, iso-C14) + Glycerol | cytosol | 2.7.8.- | F927_RS14135 or F927_RS00770 | -
isopentadecanoyl-cardiolipin synthase | 2 Phosphatidylglycerol (13-methyltetradecanoyl, iso-C15) ⇌ cardiolipin (13-methyl-tetradecanoyl, iso-C15) + Glycerol | cytosol | 2.7.8.- | F927_RS00770 or F927_RS14135 | -
isohexadecanoyl-cardiolipin synthase | 2 Phosphatidylglycerol (14-methylpentadecanoyl, iso-C16) ⇌ cardiolipin (14-methyl-pentadecanoyl, iso-C16) + Glycerol | cytosol | 2.7.8.- | F927_RS14135 or F927_RS00770 | -
isoheptadecanoyl-cardiolipin synthase | 2 Phosphatidylglycerol (15-methyl-hexadecanoyl, iso-C17) ⇌ cardiolipin (15-methyl-hexadecanoyl, iso-C17) + Glycerol | cytosol | 2.7.8.- | F927_RS14135 or F927_RS00770 | -
Glycerol Kinase | ATP + Glycerol → ADP + Glycerol 3-phosphate + H+ | cytosol | 2.7.1.30 | glpK or F927_RS04140 | -
glycerol-3-phosphate acyltransferase (C12:0) | Dodecanoyl-ACP (n-C12:0ACP) + Glycerol 3-phosphate → 1-acyl-sn-glycerol 3-phosphate(2-) + acyl carrier protein | cytosol | 2.3.1.15 | F927_RS14715 | -
1-tetradecanoyl-sn-glycerol 3-phosphate O-acyltransferase (n-C12:0) | 1-acyl-sn-glycerol 3-phosphate(2-) + Dodecanoyl-ACP (n-C12:0ACP) → acyl carrier protein + 1,2-didodecanoyl-sn-glycerol 3-phosphate | cytosol | 2.3.1.51 | F927_RS07145 or F927_RS14140 | -
CDP-diacylglycerol synthetase (n-C12:0) | CTP + H+ + 1,2-didodecanoyl-sn-glycerol 3-phosphate → CDP-1,2-didodecanoylglycerol + Diphosphate | cytosol | 2.7.7.41 | DS737_RS08785 or F927_RS01575 | -
Phosphatidylglycerol synthase (n-C12:0) | CDP-1,2-didodecanoylglycerol + Glycerol 3-phosphate → CMP + H+ + Phosphatidylglycerophosphate (didodecanoyl, n-C12:0) | cytosol | 2.7.8.5 | WP_005083874.1 or F927_RS09195 | -
phosphatidylglycerol phosphate phosphatase (n-C14:0) | H2O + Phosphatidylglycerophosphate (didodecanoyl, n-C12:0) → Phosphatidylglycerol (didodecanoyl, n-C12:0) + phosphate | cytosol | 3.1.3.27 | WP_005087280.1 or F927_RS16295 | -
Phosphatidylserine syntase (n-C12:0) | CDP-1,2-didodecanoylglycerol + L-serine → CMP + H+ + phosphatidylserine (didodecanoyl, n-C12:0) | cytosol | 2.7.8.8 | pssA or F927_RS08290 | -
Phosphatidylserine decarboxylase (n-C12:0) | H+ + phosphatidylserine (didodecanoyl, n-C12:0) → CO2 + phosphatidylethanolamine (didodecanoyl, n-C12:0) | cytosol | 4.1.1.65 | asd or F927_RS16235 | -
Lysophospholipase L1 (2-acylglycerophosphotidate, n-C12:0) | 1-acyl-sn-glycerol 3-phosphate(2-) + H2O → laurate + Glycerol 3-phosphate + H+ | cytosol | 3.1.1.5 | F927_RS02475 or F927_RS05535 or F927_RS01800 or F927_RS05010 | -
glycerol-3-phosphate acyltransferase (C14:0) | Glycerol 3-phosphate + Myristoyl-ACP (n-C14:0ACP) → 1-tetradecanoyl-sn-glycerol 3-phosphate + acyl carrier protein | cytosol | 2.3.1.15 | F927_RS14715 | -
1-tetradecanoyl-sn-glycerol 3-phosphate O-acyltransferase (n-C14:0) | 1-tetradecanoyl-sn-glycerol 3-phosphate + Myristoyl-ACP (n-C14:0ACP) → acyl carrier protein + 1,2-ditetradecanoyl-sn-glycerol 3-phosphate | cytosol | 2.3.1.51 | F927_RS14140 or F927_RS07145 | -
Lysophospholipase L1 (2-acylglycerophosphotidate, n-C14:0) | 1-tetradecanoyl-sn-glycerol 3-phosphate + H2O → Glycerol 3-phosphate + H+ + tetradecanoate (n-C14:0) | cytosol | 3.1.1.5 | F927_RS05010 or F927_RS01800 or F927_RS02475 or F927_RS05535 | -
glycerol-3-phosphate acyltransferase (C14:1) | Glycerol 3-phosphate + cis-tetradec-7-enoyl-[acyl-carrier protein] (n-C14:1) → 1-tetradec-7-enoyl-sn-glycerol 3-phosphate + acyl carrier protein | cytosol | 2.3.1.15 | F927_RS14715 | -
1-tetradec-7-enoyl-sn-glycerol 3-phosphate O-acyltransferase (n-C14:1) | 1-tetradec-7-enoyl-sn-glycerol 3-phosphate + cis-tetradec-7-enoyl-[acyl-carrier protein] (n-C14:1) → acyl carrier protein + 1,2-ditetradec-7-enoyl-sn-glycerol 3-phosphate | cytosol | 2.3.1.51 | F927_RS14140 or F927_RS07145 | -
CDP-diacylglycerol synthetase (n-C14:1) | CTP + H+ + 1,2-ditetradec-7-enoyl-sn-glycerol 3-phosphate → CDP-1,2-ditetradec-7-enoylglycerol + Diphosphate | cytosol | 2.7.7.41 | F927_RS01575 or DS737_RS08785 | -
Phosphatidylglycerol synthase (n-C14:1) | CDP-1,2-ditetradec-7-enoylglycerol + Glycerol 3-phosphate → CMP + H+ + Phosphatidylglycerophosphate (ditetradec-7-enoyl, n-C14:1) | cytosol | 2.7.8.5 | WP_005083874.1 or F927_RS09195 | -
phosphatidylglycerol phosphate phosphatase (n-C14:1) | H2O + Phosphatidylglycerophosphate (ditetradec-7-enoyl, n-C14:1) → Phosphatidylglycerol (ditetradec-7-enoyl, n-C14:1) + phosphate | cytosol | 3.1.3.27 | WP_005087280.1 or F927_RS16295 | -
Phosphatidylserine syntase (n-C14:1) | CDP-1,2-ditetradec-7-enoylglycerol + L-serine → CMP + H+ + phosphatidylserine (ditetradec-7-enoyl, n-C14:1) | cytosol | 2.7.8.8 | pssA or F927_RS08290 | -
Phosphatidylserine decarboxylase (n-C14:1) | H+ + phosphatidylserine (ditetradec-7-enoyl, n-C14:1) → CO2 + phosphatidylethanolamine (ditetradec-7-enoyl, n-C14:1) | cytosol | 4.1.1.65 | asd or F927_RS16235 | -
Lysophospholipase L1 (2-acylglycerophosphotidate, n-C14:1) | 1-tetradec-7-enoyl-sn-glycerol 3-phosphate + H2O → Glycerol 3-phosphate + H+ + tetradecenoate (n-C14:1) | cytosol | 3.1.1.5 | F927_RS01800 or F927_RS05010 or F927_RS05535 or F927_RS02475 | -
glycerol-3-phosphate acyltransferase (C16:0) | Glycerol 3-phosphate + Palmitoyl-ACP (n-C16:0ACP) → 1-hexadecanoyl-sn-glycerol 3-phosphate + acyl carrier protein | cytosol | 2.3.1.15 | F927_RS14715 | -
palmitoyl-1-acylglycerol-3-phosphate O-acyltransferase | 1-hexadecanoyl-sn-glycerol 3-phosphate + Palmitoyl-CoA (n-C16:0CoA) → CoA + 1,2-dihexadecanoyl-sn-glycerol 3-phosphate | cytosol | 2.3.1.51 | F927_RS14140 or F927_RS07145 | -
CDP-diacylglycerol synthetase (n-C16:0) | CTP + H+ + 1,2-dihexadecanoyl-sn-glycerol 3-phosphate → CDP-1,2-dihexadecanoylglycerol + Diphosphate | cytosol | 2.7.7.41 | F927_RS01575 or DS737_RS08785 | -
Phosphatidylglycerol synthase (n-C16:0) | CDP-1,2-dihexadecanoylglycerol + Glycerol 3-phosphate → CMP + H+ + Phosphatidylglycerophosphate (dihexadecanoyl, n-C16:0) | cytosol | 2.7.8.5 | F927_RS09195 or WP_005083874.1 | -
phosphatidylglycerol phosphate phosphatase (n-C16:0) | H2O + Phosphatidylglycerophosphate (dihexadecanoyl, n-C16:0) → Phosphatidylglycerol (dihexadecanoyl, n-C16:0) + phosphate | cytosol | 3.1.3.27 | F927_RS16295 or WP_005087280.1 | -
Phosphatidylserine syntase (n-C16:0) | CDP-1,2-dihexadecanoylglycerol + L-serine → CMP + H+ + phosphatidylserine (dihexadecanoyl, n-C16:0) | cytosol | 2.7.8.8 | pssA or F927_RS08290 | -
Phosphatidylserine decarboxylase (n-C16:0) | H+ + phosphatidylserine (dihexadecanoyl, n-C16:0) → CO2 + phosphatidylethanolamine (dihexadecanoyl, n-C16:0) | cytosol | 4.1.1.65 | asd or F927_RS16235 | -
1-hexadecanoyl-sn-glycerol 3-phosphate O-acyltransferase (n-C16:0) | 1-hexadecanoyl-sn-glycerol 3-phosphate + Palmitoyl-ACP (n-C16:0ACP) → acyl carrier protein + 1,2-dihexadecanoyl-sn-glycerol 3-phosphate | cytosol | 2.3.1.51 | F927_RS14140 or F927_RS07145 | -
Lysophospholipase L1 (2-acylglycerophosphotidate, n-C16:0) | 1-hexadecanoyl-sn-glycerol 3-phosphate + H2O → Glycerol 3-phosphate + H+ + Hexadecanoate (n-C16:0) | cytosol | 3.1.1.5 | F927_RS05535 or F927_RS02475 or F927_RS05010 or F927_RS01800 | -
glycerol-3-phosphate acyltransferase (C16:1) | Glycerol 3-phosphate + cis-hexadec-9-enoyl-[acyl-carrier protein] (n-C16:1) → 1-hexadec-9-enoyl-sn-glycerol 3-phosphate + acyl carrier protein | cytosol | 2.3.1.15 | F927_RS14715 | -
1-hexadec-7-enoyl-sn-glycerol 3-phosphate O-acyltransferase (n-C16:1) | 1-hexadec-9-enoyl-sn-glycerol 3-phosphate + cis-hexadec-9-enoyl-[acyl-carrier protein] (n-C16:1) → acyl carrier protein + 1,2-dihexadec-9-enoyl-sn-glycerol 3-phosphate | cytosol | 2.3.1.51 | F927_RS14140 or F927_RS07145 | -
CDP-diacylglycerol synthetase (n-C16:1) | CTP + H+ + 1,2-dihexadec-9-enoyl-sn-glycerol 3-phosphate → CDP-1,2-dihexadec-9-enoylglycerol + Diphosphate | cytosol | 2.7.7.41 | DS737_RS08785 or F927_RS01575 | -
Phosphatidylglycerol synthase (n-C16:1) | CDP-1,2-dihexadec-9-enoylglycerol + Glycerol 3-phosphate → CMP + H+ + Phosphatidylglycerophosphate (dihexadec-9-enoyl, n-C16:1) | cytosol | 2.7.8.5 | WP_005083874.1 or F927_RS09195 | -
phosphatidylglycerol phosphate phosphatase (n-C16:1) | H2O + Phosphatidylglycerophosphate (dihexadec-9-enoyl, n-C16:1) → Phosphatidylglycerol (dihexadec-9-enoyl, n-C16:1) + phosphate | cytosol | 3.1.3.27 | WP_005087280.1 or F927_RS16295 | -
Phosphatidylserine syntase (n-C16:1) | CDP-1,2-dihexadec-9-enoylglycerol + L-serine → CMP + H+ + phosphatidylserine (dihexadec-9-enoyl, n-C16:1) | cytosol | 2.7.8.8 | F927_RS08290 or pssA | -
Phosphatidylserine decarboxylase (n-C16:1) | H+ + phosphatidylserine (dihexadec-9-enoyl, n-C16:1) → CO2 + phosphatidylethanolamine (dihexadec-9enoyl, n-C16:1) | cytosol | 4.1.1.65 | F927_RS16235 or asd | -
Lysophospholipase L1 (2-acylglycerophosphotidate, n-C16:1) | 1-hexadec-9-enoyl-sn-glycerol 3-phosphate + H2O → Glycerol 3-phosphate + H+ + Hexadecenoate (n-C16:1) | cytosol | 3.1.1.5 | F927_RS05010 or F927_RS01800 or F927_RS02475 or F927_RS05535 | -
glycerol-3-phosphate acyltransferase (C18:0) | Glycerol 3-phosphate + Octadecanoyl-ACP (n-C18:0ACP) → 1-octadecanoyl-sn-glycerol 3-phosphate + acyl carrier protein | cytosol | 2.3.1.15 | F927_RS14715 | -
stearoyl-1-acylglycerol-3-phosphate O-acyltransferase | 1-octadecanoyl-sn-glycerol 3-phosphate + Stearoyl-CoA (n-C18:0CoA) → CoA + 1,2-dioctadecanoyl-sn-glycerol 3-phosphate | cytosol | 2.3.1.51 | F927_RS07145 or F927_RS14140 | -
CDP-diacylglycerol synthetase (n-C18:0) | CTP + H+ + 1,2-dioctadecanoyl-sn-glycerol 3-phosphate → CDP-1,2-dioctadecanoylglycerol + Diphosphate | cytosol | 2.7.7.41 | F927_RS01575 or DS737_RS08785 | -
Phosphatidylglycerol synthase (n-C18:0) | CDP-1,2-dioctadecanoylglycerol + Glycerol 3-phosphate → CMP + H+ + Phosphatidylglycerophosphate (dioctadecanoyl, n-C18:0) | cytosol | 2.7.8.5 | F927_RS09195 or WP_005083874.1 | -
phosphatidylglycerol phosphate phosphatase (n-C18:0) | H2O + Phosphatidylglycerophosphate (dioctadecanoyl, n-C18:0) → Phosphatidylglycerol (dioctadecanoyl, n-C18:0) + phosphate | cytosol | 3.1.3.27 | WP_005087280.1 or F927_RS16295 | -
Phosphatidylserine syntase (n-C18:0) | CDP-1,2-dioctadecanoylglycerol + L-serine → CMP + H+ + phosphatidylserine (dioctadecanoyl, n-C18:0) | cytosol | 2.7.8.8 | pssA or F927_RS08290 | -
Phosphatidylserine decarboxylase (n-C18:0) | H+ + phosphatidylserine (dioctadecanoyl, n-C18:0) → CO2 + phosphatidylethanolamine (dioctadecanoyl, n-C18:0) | cytosol | 4.1.1.65 | F927_RS16235 or asd | -
1-octadecanoyl-sn-glycerol 3-phosphate O-acyltransferase (n-C18:0) | 1-octadecanoyl-sn-glycerol 3-phosphate + Octadecanoyl-ACP (n-C18:0ACP) → acyl carrier protein + 1,2-dioctadecanoyl-sn-glycerol 3-phosphate | cytosol | 2.3.1.51 | F927_RS14140 or F927_RS07145 | -
Lysophospholipase L1 (2-acylglycerophosphotidate, n-C18:0) | 1-octadecanoyl-sn-glycerol 3-phosphate + H2O → Glycerol 3-phosphate + H+ + octadecanoate (n-C18:0) | cytosol | 3.1.1.5 | F927_RS05535 or F927_RS02475 or F927_RS01800 or F927_RS05010 | -
glycerol-3-phosphate acyltransferase (C18:1) | Glycerol 3-phosphate + cis-octadec-11-enoyl-[acyl-carrier protein] (n-C18:1) → 1-octadec-11-enoyl-sn-glycerol 3-phosphate + acyl carrier protein | cytosol | 2.3.1.15 | F927_RS14715 | -
1-octadec-7-enoyl-sn-glycerol 3-phosphate O-acyltransferase (n-C18:1) | 1-octadec-11-enoyl-sn-glycerol 3-phosphate + cis-octadec-11-enoyl-[acyl-carrier protein] (n-C18:1) → acyl carrier protein + 1,2-dioctadec-11-enoyl-sn-glycerol 3-phosphate | cytosol | 2.3.1.51 | F927_RS14140 or F927_RS07145 | -
CDP-diacylglycerol synthetase (n-C18:1) | CTP + H+ + 1,2-dioctadec-11-enoyl-sn-glycerol 3-phosphate → CDP-1,2-dioctadec-11-enoylglycerol + Diphosphate | cytosol | 2.7.7.41 | DS737_RS08785 or F927_RS01575 | -
Phosphatidylglycerol synthase (n-C18:1) | CDP-1,2-dioctadec-11-enoylglycerol + Glycerol 3-phosphate → CMP + H+ + Phosphatidylglycerophosphate (dioctadec-11-enoyl, n-C18:1) | cytosol | 2.7.8.5 | WP_005083874.1 or F927_RS09195 | -
phosphatidylglycerol phosphate phosphatase (n-C18:1) | H2O + Phosphatidylglycerophosphate (dioctadec-11-enoyl, n-C18:1) → Phosphatidylglycerol (dioctadec-11-enoyl, n-C18:1) + phosphate | cytosol | 3.1.3.27 | WP_005087280.1 or F927_RS16295 | -
Phosphatidylserine syntase (n-C18:1) | CDP-1,2-dioctadec-11-enoylglycerol + L-serine → CMP + H+ + phosphatidylserine (dioctadec-11-enoyl, n-C18:1) | cytosol | 2.7.8.8 | F927_RS08290 or pssA | -
Phosphatidylserine decarboxylase (n-C18:1) | H+ + phosphatidylserine (dioctadec-11-enoyl, n-C18:1) → CO2 + phosphatidylethanolamine (dioctadec-11-enoyl, n-C18:1) | cytosol | 4.1.1.65 | F927_RS16235 or asd | -
Lysophospholipase L1 (2-acylglycerophosphotidate, n-C18:1) | 1-octadec-11-enoyl-sn-glycerol 3-phosphate + H2O → Glycerol 3-phosphate + H+ + octadecenoate (n-C18:1) | cytosol | 3.1.1.5 | F927_RS01800 or F927_RS05010 or F927_RS05535 or F927_RS02475 | -
anteisopentadecanoyl-glycerol-3-phosphate O-acyltransferase | fa4coa,Anteiso-C15:0 CoA Anteisopentadecanoyl-CoA + Glycerol 3-phosphate + H+ → 1-anteisopentadecanoyl-sn-glycerol 3-phosphate (12-methyl-tetradecanoyl, anteiso-C15) + CoA | cytosol | 2.3.1.15 | F927_RS14715 | -
anteisopentadecanoyl-1-acylglycerol-3-phosphate O-acyltransferase | 1-anteisopentadecanoyl-sn-glycerol 3-phosphate (12-methyl-tetradecanoyl, anteiso-C15) + fa4coa,Anteiso-C15:0 CoA Anteisopentadecanoyl-CoA → CoA + H+ + 1,2-dianteisopentadecanoyl-sn-glycerol 3-phosphate (12-methyl-tetradecanoyl, anteiso-C15) | cytosol | 2.3.1.51 | F927_RS07145 or F927_RS14140 | -
anteisopentadecanoyl-phosphatidate cytidylyltransferase | CTP + H+ + 1,2-dianteisopentadecanoyl-sn-glycerol 3-phosphate (12-methyl-tetradecanoyl, anteiso-C15) → CDP-1,2-dianteisopentadecanoylglycerol (12-methyl-tetradecanoyl, anteiso-C15) + Diphosphate | cytosol | 2.7.7.41 | F927_RS01575 or DS737_RS08785 | -
anteisopentadecanoyl-CDPdiacylglycerolsn-glycerol-3-phosphate 3-phosphatidyltransferase | CDP-1,2-dianteisopentadecanoylglycerol (12-methyl-tetradecanoyl, anteiso-C15) + Glycerol 3-phosphate → CMP + H+ + Phosphatidylglycerophosphate (12-methyl-tetradecanoyl, anteiso-C15) | cytosol | 2.7.8.5 | WP_005083874.1 or F927_RS09195 | -
anteisopentadecanoyl-Phosphatidylglycerophosphate phosphohydrolase | H2O + Phosphatidylglycerophosphate (12-methyl-tetradecanoyl, anteiso-C15) → Phosphatidylglycerol (12-methyl-tetradecanoyl, anteiso-C15) + phosphate | cytosol | 3.1.3.27 | F927_RS16295 or WP_005087280.1 | -
anteisopentadecanoyl-CDPdiacylglycerol-serine O-phosphatidyltransferase | CDP-1,2-dianteisopentadecanoylglycerol (12-methyl-tetradecanoyl, anteiso-C15) + L-serine → CMP + H+ + Phosphatidylserine (12-methyl-tetradecanoyl, anteiso-C15) | cytosol | 2.7.8.8 | pssA or F927_RS08290 | -
anteisopentadecanoyl-phosphatidylserine decarboxylase | H+ + Phosphatidylserine (12-methyl-tetradecanoyl, anteiso-C15) → CO2 + Phosphatidylethanolamine (12-methyl-tetradecanoyl, anteiso-C15) | cytosol | 4.1.1.65 | F927_RS16235 or asd | -
anteisoheptadecanoyl-glycerol-3-phosphate O-acyltransferase | fa12coa,Anteiso-C17:0 CoA Anteisoheptadecanoyl-CoA + Glycerol 3-phosphate → 1-anteisoheptadecanoyl-sn-glycerol 3-phosphate (14-methyl-hexadecanoyl, anteiso-C17) + CoA | cytosol | 2.3.1.15 | F927_RS14715 | -
anteisoheptadecanoyl-1-acylglycerol-3-phosphate O-acyltransferase | 1-anteisoheptadecanoyl-sn-glycerol 3-phosphate (14-methyl-hexadecanoyl, anteiso-C17) + fa12coa,Anteiso-C17:0 CoA Anteisoheptadecanoyl-CoA → CoA + 1,2-dianteisoheptadecanoyl-sn-glycerol 3-phosphate (14-methyl-hexadecanoyl, anteiso-C17) | cytosol | 2.3.1.51 | F927_RS14140 or F927_RS07145 | -
anteisoheptadecanoyl-phosphatidate cytidylyltransferase | CTP + H+ + 1,2-dianteisoheptadecanoyl-sn-glycerol 3-phosphate (14-methyl-hexadecanoyl, anteiso-C17) → CDP-1,2-dianteisoheptadecanoylglycerol (14-methyl-hexadecanoyl, anteiso-C17) + Diphosphate | cytosol | 2.7.7.41 | DS737_RS08785 or F927_RS01575 | -
anteisoheptadecanoyl-CDPdiacylglycerolsn-glycerol-3-phosphate 3-phosphatidyltransferase | CDP-1,2-dianteisoheptadecanoylglycerol (14-methyl-hexadecanoyl, anteiso-C17) + Glycerol 3-phosphate → CMP + H+ + Phosphatidylglycerophosphate (14-methyl-hexadecanoyl, anteiso-C17) | cytosol | 2.7.8.5 | F927_RS09195 or WP_005083874.1 | -
anteisoheptadecanoyl-Phosphatidylglycerophosphate phosphohydrolase | H2O + Phosphatidylglycerophosphate (14-methyl-hexadecanoyl, anteiso-C17) → Phosphatidylglycerol (14-methyl-hexadecanoyl, anteiso-C17) + phosphate | cytosol | 3.1.3.27 | F927_RS16295 or WP_005087280.1 | -
anteisoheptadecanoyl-CDPdiacylglycerol-serine O-phosphatidyltransferase | CDP-1,2-dianteisoheptadecanoylglycerol (14-methyl-hexadecanoyl, anteiso-C17) + L-serine → CMP + H+ + Phosphatidylserine (14-methyl-hexadecanoyl, anteiso-C17) | cytosol | 2.7.8.8 | F927_RS08290 or pssA | -
anteisoheptadecanoyl-phosphatidylserine decarboxylase | H+ + Phosphatidylserine (14-methyl-hexadecanoyl, anteiso-C17) → CO2 + Phosphatidylethanolamine (14-methyl-hexadecanoyl, anteiso-C17) | cytosol | 4.1.1.65 | F927_RS16235 or asd | -
isotetradecanoyl-glycerol-3-phosphate O-acyltransferase | Glycerol 3-phosphate + H+ + fa1coa,Iso-C14:0 CoA Isotetradecanoyl-CoA → 1-isotetradecanoyl-sn-glycerol 3-phosphate (12-methyl-tridecanoyl, iso-C14) + CoA | cytosol | 2.3.1.15 | F927_RS14715 | -
isotetradecanoyl-1-acylglycerol-3-phosphate O-acyltransferase | 1-isotetradecanoyl-sn-glycerol 3-phosphate (12-methyl-tridecanoyl, iso-C14) + fa1coa,Iso-C14:0 CoA Isotetradecanoyl-CoA → CoA + H+ + 1,2-diisotetradecanoyl-sn-glycerol 3-phosphate (12-methyl-tridecanoyl, iso-C14) | cytosol | 2.3.1.51 | F927_RS07145 or F927_RS14140 | -

Subsystem: Glycerophospholipid metabolism